One subsystem of reconA (resendislab/Modeling_Heterogeneity_Cancer_Metabolism_MICOM), a genome-scale metabolic model of Homo sapiens: 3 reactions and 4 genes.

- ATP(4-) + D-galactose => ADP(3-) + H+ + alpha-D-galactose 1-phosphate(2-) in the cytoplasm. galactokinase (EC 2.7.1.6), encoded by GALK1 or GALK2. PMID 4371022. INVALID ECO TERM: IFH
- alpha-D-galactose 1-phosphate(2-) + UDP-D-glucose(2-) <=> UDP-D-galactose(2-) + alpha-D-glucose 1-phosphate(2-) in the cytoplasm. UDPglucose--hexose-1-phosphate uridylyltransferase (EC 2.7.7.12), encoded by GALT. PMID 12923184.
- UDP-D-glucose(2-) <=> UDP-D-galactose(2-) in the cytoplasm. UDPglucose 4-epimerase (EC 5.1.3.2), encoded by GALE. PMID 11117433. used yeast system to overexpress gene to determine mutant kinetic properties

Subsystem: Galactose metabolism